Cardiolipin Biosynthesis CL(10:0/i-18:0/a-25:0/a-25:0) (SMP0182140, PW183832)

Organism: Homo sapiens
Category: Metabolite Pathway / Metabolic

Description:
Cardiolipin (CL) is an important component of the inner mitochondrial membrane where it constitutes about 20% of the total lipid composition. It is essential for the optimal function of numerous enzymes that are involved in mitochondrial energy metabolism (Wikipedia). Cardiolipin biosynthesis occurs mainly in the mitochondria, but there also exists an alternative synthesis route for CDP-diacylglycerol that takes place in the endoplasmic reticulum. This second route may supplement this pathway. All membrane-localized enzymes are coloured dark green in the image. First, dihydroxyacetone phosphate (or glycerone phosphate) from glycolysis is used by the cytosolic enzyme glycerol-3-phosphate dehydrogenase [NAD(+)] to synthesize sn-glycerol 3-phosphate. Second, the mitochondrial outer membrane enzyme glycerol-3-phosphate acyltransferase esterifies an acyl-group to the sn-1 position of sn-glycerol 3-phosphate to form 1-acyl-sn-glycerol 3-phosphate (lysophosphatidic acid or LPA). Third, the enzyme 1-acyl-sn-glycerol-3-phosphate acyltransferase converts LPA into phosphatidic acid (PA or 1,2-diacyl-sn-glycerol 3-phosphate) by esterifying an acyl-group to the sn-2 position of the glycerol backbone. PA is then transferred to the inner mitochondrial membrane to continue cardiolipin synthesis. Fourth, magnesium-dependent phosphatidate cytidylyltransferase catalyzes the conversion of PA into CDP-diacylglycerol. Fifth, CDP-diacylglycerol--glycerol-3-phosphate 3-phosphatidyltransferase synthesizes phosphatidylglycerophosphate (PGP). Sixth, phosphatidylglycerophosphatase and protein-tyrosine phosphatase dephosphorylates PGP to form phosphatidylglycerol (PG). Last, cardiolipin synthase catalyzes the synthesis of cardiolipin by transferring a phosphatidyl group from a second CDP-diacylglycerol to PG. It requires a divalent metal cation cofactor.

Proteins:
Glycerol-3-phosphate dehydrogenase [NAD(+)], cytoplasmic (GPD1, P21695); 1-Acyl-sn-glycerol-3-phosphate acyltransferase epsilon (AGPAT5, Q9NUQ2); Phosphatidate cytidylyltransferase 2 (CDS2, O95674); CDP-diacylglycerol--glycerol-3-phosphate 3-phosphatidyltransferase, mitochondrial (PGS1, Q32NB8); Phosphatidylglycerophosphatase and protein-tyrosine phosphatase 1 (PTPMT1, Q8WUK0); Cardiolipin synthase (CRLS1, Q9UJA2); Glycerol-3-phosphate acyltransferase

Genes in the diagram:
GPAM

Metabolites:
CDP-DG(a-25:0/a-25:0); Coenzyme A; Cytidine monophosphate; Cytidine triphosphate; Decanoyl-CoA; Dihydroxyacetone phosphate; Glycerol 3-phosphate; Hydrogen Ion; Isooctadecanoyl-CoA; LysoPA(10:0/0:0); NAD; NADH; PA(10:0/i-18:0); PG(16:0/16:0); Phosphate; Pyrophosphate; Water

Reactions among these elements:
1. Dihydroxyacetone phosphate + NADH => Glycerol 3-phosphate + NAD; catalysed by Glycerol-3-phosphate dehydrogenase [NAD(+)], cytoplasmic (GPD1)
2. Decanoyl-CoA + Glycerol 3-phosphate => Coenzyme A + LysoPA(10:0/0:0); catalysed by Glycerol-3-phosphate acyltransferase (GPAM), glycerol-3-phosphate acyltransferase
3. LysoPA(10:0/0:0) + Isooctadecanoyl-CoA => Coenzyme A + PA(10:0/i-18:0); catalysed by 1-Acyl-sn-glycerol-3-phosphate acyltransferase epsilon

References:
PMID 16678169, PMID 21173190, PMID 22409430, PMID 18238778, PMID 24549054, PMID 7772607, PMID 14702039, PMID 17974005